Pathway: alpha-Linolenic acid metabolism - Salmonella enterica subsp. enterica serovar Typhimurium ST4/74
KEGG pathway seb00592
Organism: Salmonella enterica subsp. enterica serovar Typhimurium ST4/74 (Prokaryotes > Bacteria > Enterobacteria > Salmonella)
Projected from a reference pathway through KEGG orthologs, so not all of it need apply to this organism.
Class: Metabolism > Lipid metabolism

[Reactions]
  3-Oxo-OPC8-CoA => OPC6-CoA. OPC6-CoA + Acetyl-CoA <=> CoA + 3-Oxo-OPC8-CoA (R07891, EC 2.3.1.16). Catalysed by acetyl-CoA acyltransferase: fadI (STM474_2488), fadA (STM474_4160).
  3-Oxo-OPC6-CoA => OPC4-CoA. OPC4-CoA + Acetyl-CoA <=> CoA + 3-Oxo-OPC6-CoA (R07895, EC 2.3.1.16). Catalysed by acetyl-CoA acyltransferase: fadI, fadA.
  3-Oxo-OPC4-CoA => (+)-7-Isojasmonic acid CoA. (+)-7-Isojasmonic acid CoA + Acetyl-CoA <=> CoA + 3-Oxo-OPC4-CoA (R07899, EC 2.3.1.16). Catalysed by acetyl-CoA acyltransferase: fadI, fadA.
  Phosphatidylcholine => (9Z,12Z,15Z)-Octadecatrienoic acid. Phosphatidylcholine + H2O <=> 1-Acyl-sn-glycero-3-phosphocholine + (9Z,12Z,15Z)-Octadecatrienoic acid (R07859, EC 3.1.1.4). Catalysed by phospholipase A1/A2: pldA (STM474_4135).
  Phosphatidylcholine => (9Z,12Z,15Z)-Octadecatrienoic acid. Phosphatidylcholine + H2O <=> 2-Acyl-sn-glycero-3-phosphocholine + (9Z,12Z,15Z)-Octadecatrienoic acid (R07860, EC 3.1.1.32). Catalysed by phospholipase A1/A2: pldA.
